KB18 (AGStecher/OMM12-Resource): L-carnitine degradation III
Organism: Acutalibacter muris
3 reactions and 3 genes.

- NAD + L-Malate -> CO2 + Pyruvate + NADH in the cytosol. (S)-malate:NAD+ oxidoreductase (decarboxylating) (EC 1.1.1.38), encoded by QQR31802_1.
- H+ + Oxaloacetate -> CO2 + Pyruvate in the cytosol. oxaloacetate carboxy-lyase (pyruvate-forming) (EC 4.1.1.112, 4.1.1.3, 7.2.4.2), encoded by (QQR28863_1 and QQR28864_1) or QQR31802_1.
- H2O + NADP + Acetaldehyde -> 2 H+ + NADPH + Acetate in the cytosol. Acetaldehyde:NADP+ oxidoreductase (EC 1.2.1.5), no gene assigned.

Genes: QQR31802_1, QQR28863_1, QQR28864_1